Propanoate metabolism in Enterococcus faecalis TX0309B
Subsystem of AGORA2 Enterococcus faecalis TX0309B, a genome-scale metabolic model of Enterococcus faecalis TX0309B, version 2.01. It holds 9 reactions and 15 genes.

- 2-Hydroxybutyrate + NAD+ <=> 2-Oxobutanoate + H+ + NADH in the cytosol. 2-Hydroxybutyrate:NAD+ Oxidoreductase (EC 1.1.1.27), encoded by WP_002356251.1 or HMPREF9507_RS08625 or WP_002358635.1 or HMPREF9507_RS17865. Rhea 36374; KEGG R01000; MetaNetX MNXR94796.
- 2-Oxobutanoate + CoA => Formate + Propanoyl-CoA in the cytosol. 2-Oxobutanoate formate lyase (EC 2.3.1.54), encoded by HMPREF9507_RS06185. MetaNetX MNXR3938.
- phosphate + Propanoyl-CoA => CoA + Propanoyl phosphate in the cytosol. Phosphate acetyltransferase (EC 2.3.1.8), encoded by HMPREF9507_RS14525 or WP_002355836.1. MetaNetX MNXR4501.
- ADP + Propanoyl phosphate <=> ATP + Propionate in the cytosol. Propionate kinase (EC 2.7.2.1), encoded by WP_002357064.1 or HMPREF9507_RS12745. MetaNetX MNXR4375.
- (S)-methylmalonyl-CoA(5-) + Pyruvate <=> Oxaloacetate + Propanoyl-CoA in the cytosol. S 2 Methyl 3 oxopropanoyl CoA pyruvate carboxyltransferase, encoded by HMPREF9507_RS05685 or WP_002357411.1. MetaNetX MNXR84576.
- Malonyl-CoA + Pyruvate <=> Acetyl-CoA + Oxaloacetate in the cytosol. Malonyl CoA pyruvate carboxytransferase, encoded by WP_002357411.1 or HMPREF9507_RS05685. MetaNetX MNXR14578.
- Acetoacetate + ATP + CoA => Acetoacetyl-CoA + AMP + Diphosphate in the cytosol. Acetoacetyl Coenzyme A:Acetate Coa-Transferase (EC 6.2.1.16), encoded by unknown gene and HMPREF9507_RS11155. Rhea 16120; KEGG R01357; MetaNetX MNXR95136.
- ATP + H+ + Isobutyrate, 2-Methylpropanoate <=> 2-Methylpropanoyl phosphate + ADP in the cytosol. ATP:branched-chain-fatty-acid 1-phosphotransferase, encoded by WP_002391510.1.
- CoA + 3-oxopropanoate + NADP+ <=> H+ + Malonyl-CoA + NADPH in the cytosol. 3-Oxopropanoate:NADP+ oxidoreductase (decarboxylating, CoA-acetylating), encoded by WP_002381968.1 or HMPREF9507_RS08295. MetaNetX MNXR8994.